De Novo Triacylglycerol Biosynthesis TG(21:0/i-18:0/14:0) (PW162716)

Organism: Bos taurus
Category: Metabolic
Propagated by homology from PW036742

Summary:
A triglyceride (TG, triacylglycerol, TAG, or triacylglyceride) is an ester derived from glycerol and three fatty acids. Triglycerides are the main constituents of body fat in humans and other animals, as well as vegetable fat. They are also present in the blood to enable the bidirectional transference of adipose fat and blood glucose from the liver, and are a major component of human skin oils. (Wikipedia) De novo biosynthesis of triglycerides is also known as the phosphatidic acid pathway, and it is mainly associated with the liver and adipose tissue. All membrane-localized enzymes are coloured dark green in the image. First, dihydroxyacetone phosphate (or glycerone phosphate) from glycolysis is used by the cytosolic enzyme glycerol-3-phosphate dehydrogenase [NAD(+)] to synthesize sn-glycerol 3-phosphate. Second, the mitochondrial outer membrane enzyme glycerol-3-phosphate acyltransferase esterifies an acyl-group to the sn-1 position of sn-glycerol 3-phosphate to form 1-acyl-sn-glycerol 3-phosphate (lysophosphatidic acid or LPA). The next three steps are localized to the endoplasmic reticulum membrane. The enzyme 1-acyl-sn-glycerol-3-phosphate acyltransferase converts LPA into phosphatidic acid (1,2-diacyl-sn-glycerol 3-phosphate) by esterifying an acyl-group to the sn-2 position of the glycerol backbone. Next, magnesium-dependent phosphatidate phosphatase catalyzes the conversion of phosphatidic acid into diacylglycerol. Last, the enzyme diacylglycerol O-acyltransferase synthesizes triacylglycerol from diacylglycerol and a fatty acyl-CoA.

Proteins:
Glycerol-3-phosphate dehydrogenase [NAD(+)], cytoplasmic (GPD1, Q5EA88)

Metabolites:
Coenzyme A; DG(21:0/i-18:0/0:0); Dihydroxyacetone phosphate; Glycerol 3-phosphate; Heneicosanoyl-CoA; Hydrogen Ion; Isooctadecanoyl-CoA; LysoPA(21:0/0:0); NAD; NADH; PA(21:0/i-18:0); Phosphate; Tetradecanoyl-CoA ; TG(21:0/i-18:0/14:0); Water

Reactions among these elements:
1. Dihydroxyacetone phosphate + NADH => Glycerol 3-phosphate + NAD; catalysed by Glycerol-3-phosphate dehydrogenase [NAD(+)], cytoplasmic (GPD1)
2. Heneicosanoyl-CoA + Glycerol 3-phosphate => Coenzyme A + LysoPA(21:0/0:0); catalysed by Glycerol-3-phosphate acyltransferase (GNPAT)
3. LysoPA(21:0/0:0) + Isooctadecanoyl-CoA => Coenzyme A + PA(21:0/i-18:0); catalysed by 1-Acyl-sn-glycerol-3-phosphate acyltransferase (AGPAT1)
4. PA(21:0/i-18:0) + Water => DG(21:0/i-18:0/0:0) + Phosphate; catalysed by Phosphatidate phosphatase
5. DG(21:0/i-18:0/0:0) + Tetradecanoyl-CoA  => TG(21:0/i-18:0/14:0) + Coenzyme A; catalysed by Diacylglycerol O-acyltransferase